Exchange and demand reactions in Limosilactobacillus reuteri MM2-3
Subsystem of Lactobacillus reuteri MM2-3 (Tjmoutinho/Lactobacillus), a genome-scale metabolic model of Limosilactobacillus reuteri MM2-3. It holds 82 reactions.

Boundary reactions, extracellular, both ways: H+; L-methionine R-oxide; Pb; Glycine; Salicin; Cd2+; GLUM; D-Fructose; H2O; L-Glutamate; Na+; Cu2+; L-Arabinose; D-Mannitol; GLCN; NH3; L-Arginine; Ornithine; Fe2+; Maltose; Glycerol; Phosphate; L-Methionine; Zn2+; D-Glucose; Sucrose; Dulcose; D-Serine; L-Serine; Xylose; D-Methionine; N-Acetyl-D-glucosamine; Ursin; XAN; Riboflavin; Sorbitol; D-Alanine; Galactose; Cytosine; Mg; L-Malate; D-Mannose; L-Lysine; fe3; Mn2+; Co2+; L-Methionine S-oxide; Cl-; 2-Oxoglutarate; Hg2+; TRHL; HYXN; BIOT; O2; Uracil; L-Glutamine; K+; Thiamin; CELB; CO2; Menaquinone 7; Heme; L-Leucine; Sulfate; L-Tryptophan; S-Ribosylhomocysteine; 4-Hydroxybenzoate; CoA; Ala-Leu; L-Isoleucine; L-Phenylalanine; L-Histidine; ocdca; L-Tyrosine; L-Valine; Ca2+; Dephospho-CoA; Spermidine; Guanosine; NADP; Folate.

Boundary reactions, cytosol, both ways: Biomass.